One subsystem of 488.146 (emmamglass/PATHGENN), a genome-scale metabolic model of Neisseria mucosa: 3 reactions and 4 genes.
The model file names no subsystems; reactions are grouped by the subsystem or pathway that their identifiers have in BiGG, VMH, KEGG or MetaCyc, so a group may be only a fragment of its pathway.
Identifiers like lmoi:VV02_16325 are KEGG genes, often of other species, which seem to stand in for this genome's matching genes.

reaction | equation | compartment | EC | gene rule | PMID
4-isopropenyl-7-methyloxepan-2-one lactonohydrolase | (4S,7R)-4-Isopropenyl-7-methyl-2-oxo-oxepanone + H2O → (3S)-6-Hydroxy-3-isopropenyl-heptanoate + H+ | cytosol | 3.1.1.83 | lmoi:VV02_16325 or lmoi:VV02_08280 | -
Perillyl-alcohol:NAD+ oxidoreductase | Perillyl alcohol + NAD ⇌ Perillaldehyde + NADH + H+ | cytosol | 1.1.1.144 | ag:AAC25032 | -
Aldehyde:NAD+ oxidoreductase | Perillaldehyde + H2O + NAD ⇌ Perillic acid + NADH + 2 H+ | cytosol | 1.2.1.3 | nsf:FAH66_01885 | -

Genes: lmoi:VV02_16325, lmoi:VV02_08280, nsf:FAH66_01885, ag:AAC25032

Subsystem: Limonene and pinene degradation